Lactobacillus reuteri SD2112 (Tjmoutinho/Lactobacillus): Primary bile acid biosynthesis
Organism: Limosilactobacillus reuteri SD2112
6 reactions and 3 genes.
The model file names no subsystems; reactions are grouped by the subsystem or pathway that their identifiers have in BiGG, VMH, KEGG or MetaCyc, so a group may be only a fragment of its pathway.

- H2O + Taurochenodeoxycholate <-> Taurine + Chenodiol in the cytosol. chenodeoxycholoyltaurine amidohydrolase (EC 3.5.1.24, 3.5.1.74), encoded by 491077_._3_._peg_._1356 or 491077_._3_._peg_._620.
- H2O + Taurocholate <-> Taurine + Cholate in the cytosol. Taurocholate amidohydrolase (EC 3.5.1.24), encoded by 491077_._3_._peg_._1356 or 491077_._3_._peg_._620.
- H2O + Glycocholate <-> Glycine + Cholate in the cytosol. Glycocholate amidohydrolase (EC 3.5.1.24), encoded by 491077_._3_._peg_._1356 or 491077_._3_._peg_._620.
- H2O + Glycochenodeoxycholate <-> Glycine + Chenodiol in the cytosol. Glycochenodeoxycholate amidohydrolase (EC 3.5.1.24), encoded by 491077_._3_._peg_._1356 or 491077_._3_._peg_._620.
- NAD + 3alpha,7alpha,12alpha,24-Tetrahydroxy-5beta-cholestanoyl-CoA <-> NADH + H+ + 3alpha,7alpha,12alpha-Trihydroxy-5beta-24-oxocholestanoyl-CoA in the cytosol. 3alpha,7alpha,12alpha,24-tetrahydroxy-5beta-cholestanoyl-CoA:NAD+ oxidoreductase (EC 1.1.1.35), encoded by 491077_._3_._peg_._365.
- NAD + 3alpha,7alpha,24-Trihydroxy-5beta-cholestanoyl-CoA <-> NADH + H+ + 3alpha,7alpha-Dihydroxy-5beta-24-oxocholestanoyl-CoA in the cytosol. 3alpha,7alpha,24-trihydroxy-5beta-cholestanoyl-CoA:NAD+ oxidoreductase (EC 1.1.1.35), encoded by 491077_._3_._peg_._365.

Genes: 491077_._3_._peg_._1356, 491077_._3_._peg_._620, 491077_._3_._peg_._365